Cardiolipin Biosynthesis CL(8:0/16:0/i-19:0/24:0) (SMP0314313)

Organism: Mus musculus
Category: Metabolite Pathway / Metabolic

Description:
Cardiolipin (CL) is an important component of the inner mitochondrial membrane where it constitutes about 20% of the total lipid composition. It is essential for the optimal function of numerous enzymes that are involved in mitochondrial energy metabolism (Wikipedia). Cardiolipin biosynthesis occurs mainly in the mitochondria, but there also exists an alternative synthesis route for CDP-diacylglycerol that takes place in the endoplasmic reticulum. This second route may supplement this pathway. All membrane-localized enzymes are coloured dark green in the image. First, dihydroxyacetone phosphate (or glycerone phosphate) from glycolysis is used by the cytosolic enzyme glycerol-3-phosphate dehydrogenase [NAD(+)] to synthesize sn-glycerol 3-phosphate. Second, the mitochondrial outer membrane enzyme glycerol-3-phosphate acyltransferase esterifies an acyl-group to the sn-1 position of sn-glycerol 3-phosphate to form 1-acyl-sn-glycerol 3-phosphate (lysophosphatidic acid or LPA). Third, the enzyme 1-acyl-sn-glycerol-3-phosphate acyltransferase converts LPA into phosphatidic acid (PA or 1,2-diacyl-sn-glycerol 3-phosphate) by esterifying an acyl-group to the sn-2 position of the glycerol backbone. PA is then transferred to the inner mitochondrial membrane to continue cardiolipin synthesis. Fourth, magnesium-dependent phosphatidate cytidylyltransferase catalyzes the conversion of PA into CDP-diacylglycerol. Fifth, CDP-diacylglycerol--glycerol-3-phosphate 3-phosphatidyltransferase synthesizes phosphatidylglycerophosphate (PGP). Sixth, phosphatidylglycerophosphatase and protein-tyrosine phosphatase dephosphorylates PGP to form phosphatidylglycerol (PG). Last, cardiolipin synthase catalyzes the synthesis of cardiolipin by transferring a phosphatidyl group from a second CDP-diacylglycerol to PG. It requires a divalent metal cation cofactor.

Proteins:
Glycerol-3-phosphate dehydrogenase [NAD(+)], cytoplasmic (Gpd1, P13707); Glycerol-3-phosphate dehydrogenase [NAD(+)], cytoplasmic (Gpd1, Q5DTS5); 1-Acyl-sn-glycerol-3-phosphate acyltransferase epsilon (Agpat5, Q9D1E8); 1-acyl-sn-glycerol-3-phosphate acyltransferase epsilon (Agpat5, Q8CGN6); Phosphatidate cytidylyltransferase 2 (Cds2, Q99L43); Phosphatidate cytidylyltransferase 2 (Cds2, Q6NSU1); CDP-diacylglycerol--glycerol-3-phosphate 3-phosphatidyltransferase, mitochondrial (Pgs1, Q8BHF7); CDP-diacylglycerol--glycerol-3-phosphate 3-phosphatidyltransferase, mitochondrial (Pgs1, Q8R4R7); Phosphatidylglycerophosphatase and protein-tyrosine phosphatase 1 (Ptpmt1, Q66GT5); Phosphatidylglycerophosphatase and protein-tyrosine phosphatase 1 (Ptpmt1, Q9D622); Glycerol-3-phosphate acyltransferase; Cardiolipin synthase

Genes in the diagram:
Gpam, Crls1

Metabolites:
Coenzyme A; Cytidine monophosphate; Cytidine triphosphate; Dihydroxyacetone phosphate; Glycerol 3-phosphate; Hydrogen Ion; LysoPA(8:0/0:0); NAD; NADH; Octanoyl-CoA; PA(8:0/16:0); PG(16:0/16:0); Phosphate; Pyrophosphate; Water

Reactions among these elements:
1. Dihydroxyacetone phosphate + NADH => Glycerol 3-phosphate + NAD; catalysed by Glycerol-3-phosphate dehydrogenase [NAD(+)], cytoplasmic (Gpd1)
2. Octanoyl-CoA + Glycerol 3-phosphate => Coenzyme A + LysoPA(8:0/0:0); catalysed by Glycerol-3-phosphate acyltransferase (Gpam)

References:
PMID 3027100, PMID 3755721, PMID 3015943, PMID 1721057, PMID 16682971, PMID 16141072